Pentose phosphate pathway in an organism or community that the file does not name
Subsystem of E. coli iJR904 (bioasp/meneco-pp), a genome-scale metabolic model of an organism or community that the file does not name. It holds 4 reactions.
The model file names no subsystems; reactions are grouped by the subsystem or pathway that their identifiers have in BiGG, VMH, KEGG or MetaCyc, so a group may be only a fragment of its pathway.

reaction | equation | compartment | EC | gene rule | PMID
6-phosphogluconate dehydratase | 6-Phospho-D-gluconate → 2-Dehydro-3-deoxy-D-gluconate 6-phosphate + H2O | cytosol | 4.2.1.12 | - | -
Phosphofructokinase (s7p) | ATP C10H12N5O13P3 + Sedoheptulose 7-phosphate → ADP C10H12N5O10P2 + H+ + Sedoheptulose 1,7-bisphosphate | cytosol | 2.7.1, 2.7.1.11 | - | -
Transaldolase | Glyceraldehyde 3-phosphate + Sedoheptulose 7-phosphate ⇌ D-Fructose 6-phosphate + D-Erythrose 4-phosphate | cytosol | 2.2.1.2 | - | -
Transketolase | D-Erythrose 4-phosphate + xu5p-D ⇌ D-Fructose 6-phosphate + Glyceraldehyde 3-phosphate | cytosol | 2.2.1.1 | - | -